A KEGG organism pathway
Organism: Micromonospora sp. FIMYZ51 (Prokaryotes > Bacteria > Actinomycetota > Micromonospora)
Genes are placed on KEGG's reference pathway by orthology. The organism may not use every step.
Only part of this genome's gene assignments is listed here.

Reaction sequence 1 (genes listed for only part of it)
1. Pyruvate => (S)-2-Acetolactate. (S)-2-Acetolactate + CO2 <=> 2 Pyruvate (R00226, EC 2.2.1.6). Catalysed by acetolactate synthase I/II/III large subunit: QQG74_06980; acetolactate synthase I/III small subunit: ilvN (QQG74_06985).
2. (S)-2-Acetolactate <=> 3-Hydroxy-3-methyl-2-oxobutanoic acid (R05071, EC 1.1.1.86). Catalysed by ketol-acid reductoisomerase: ilvC (QQG74_06990).
3. 3-Hydroxy-3-methyl-2-oxobutanoic acid <=> (R)-2,3-Dihydroxy-3-methylbutanoate. (R)-2,3-Dihydroxy-3-methylbutanoate + NADP+ <=> 3-Hydroxy-3-methyl-2-oxobutanoic acid + NADPH + H+ (R04440, EC 1.1.1.86). Catalysed by ketol-acid reductoisomerase: ilvC.
* Alternative to steps 2-3: (S)-2-Acetolactate => (R)-2,3-Dihydroxy-3-methylbutanoate. (R)-2,3-Dihydroxy-3-methylbutanoate + NADP+ <=> (S)-2-Acetolactate + NADPH + H+ (R04439, EC 1.1.1.86). Catalysed by ketol-acid reductoisomerase: ilvC.
4. (R)-2,3-Dihydroxy-3-methylbutanoate => 3-Methyl-2-oxobutanoic acid. (R)-2,3-Dihydroxy-3-methylbutanoate <=> 3-Methyl-2-oxobutanoic acid + H2O (R04441, EC 4.2.1.9). Catalysed by dihydroxy-acid dehydratase: ilvD (QQG74_05400), ilvD (QQG74_06970).
5. 3-Methyl-2-oxobutanoic acid => L-Valine. Reaction R01214.
6. New starting compound: 2-Oxobutanoate => (S)-2-Aceto-2-hydroxybutanoate. Pyruvate + 2-Oxobutanoate <=> (S)-2-Aceto-2-hydroxybutanoate + CO2 (R08648, EC 2.2.1.6). Catalysed by acetolactate synthase I/II/III large subunit: QQG74_06980; acetolactate synthase I/III small subunit: ilvN.
7. (S)-2-Aceto-2-hydroxybutanoate <=> (R)-3-Hydroxy-3-methyl-2-oxopentanoate (R05069, EC 1.1.1.86). Catalysed by ketol-acid reductoisomerase: ilvC.
8. (R)-3-Hydroxy-3-methyl-2-oxopentanoate <=> (R)-2,3-Dihydroxy-3-methylpentanoate. (R)-2,3-Dihydroxy-3-methylpentanoate + NADP+ <=> (R)-3-Hydroxy-3-methyl-2-oxopentanoate + NADPH + H+ (R05068, EC 1.1.1.86). Catalysed by ketol-acid reductoisomerase: ilvC.
9. (R)-2,3-Dihydroxy-3-methylpentanoate => (S)-3-Methyl-2-oxopentanoic acid. (R)-2,3-Dihydroxy-3-methylpentanoate <=> (S)-3-Methyl-2-oxopentanoic acid + H2O (R05070, EC 4.2.1.9). Catalysed by dihydroxy-acid dehydratase: ilvD.
10. (S)-3-Methyl-2-oxopentanoic acid => L-Isoleucine. Reaction R02199.

Reaction sequence 2 (genes listed for only part of it)
1. 3-Methyl-2-oxobutanoic acid + Acetyl-CoA => alpha-Isopropylmalate. alpha-Isopropylmalate + CoA <=> Acetyl-CoA + 3-Methyl-2-oxobutanoic acid + H2O (R01213, EC 2.3.3.13). Catalysed by 2-isopropylmalate synthase: cimA (QQG74_07030), leuA (QQG74_30120).
2. alpha-Isopropylmalate <=> (2R,3S)-3-Isopropylmalate. alpha-Isopropylmalate <=> 2-Isopropylmaleate + H2O (R03968, EC 4.2.1.33). Catalysed by 3-isopropylmalate/(R)-2-methylmalate dehydratase large subunit: leuC (QQG74_07110); 3-isopropylmalate/(R)-2-methylmalate dehydratase small subunit: leuD (QQG74_07115). Then: (2R,3S)-3-Isopropylmalate <=> 2-Isopropylmaleate + H2O (R04001, EC 4.2.1.33). Catalysed by 3-isopropylmalate/(R)-2-methylmalate dehydratase large subunit: leuC; 3-isopropylmalate/(R)-2-methylmalate dehydratase small subunit: leuD.
3. (2R,3S)-3-Isopropylmalate => 4-Methyl-2-oxopentanoate. Reaction R04426 then R01652.

Further reactions
* L-Threonine => 2-Oxobutanoate. L-Threonine <=> 2-Oxobutanoate + Ammonia (R00996, EC 4.3.1.19). Catalysed by threonine dehydratase: ilvA (QQG74_04825).
* (R)-2-Methylmalate => 2-Methylmaleate. (R)-2-Methylmalate <=> 2-Methylmaleate + H2O (R03896, EC 4.2.1.35). Catalysed by 3-isopropylmalate/(R)-2-methylmalate dehydratase large subunit: leuC; 3-isopropylmalate/(R)-2-methylmalate dehydratase small subunit: leuD.
* 2-Methylmaleate => D-erythro-3-Methylmalate. 2-Methylmaleate + H2O <=> D-erythro-3-Methylmalate (R03898, EC 4.2.1.35). Catalysed by 3-isopropylmalate/(R)-2-methylmalate dehydratase large subunit: leuC; 3-isopropylmalate/(R)-2-methylmalate dehydratase small subunit: leuD.

The pathway described above: Valine, leucine and isoleucine biosynthesis - Micromonospora sp. FIMYZ51
KEGG pathway micf00290
Class: Metabolism > Amino acid metabolism

Modules complete in this genome
* Valine/isoleucine biosynthesis, pyruvate => valine / 2-oxobutanoate => isoleucine (M00019)
* Isoleucine biosynthesis, threonine => 2-oxobutanoate => isoleucine (M00570)
* Leucine biosynthesis, 2-oxoisovalerate => 2-oxoisocaproate (M00432)
